Mycolic acid biosynthesis - Cellulomonas sp. ES6
KEGG pathway cele00074
Organism: Cellulomonas sp. ES6 (Prokaryotes > Bacteria > Actinomycetota > Cellulomonas)
Derived from the reference map by orthology, which does not show that the pathway is active here.
Only part of this genome's gene assignments is listed here.
Class: Metabolism > Lipid metabolism

Mycolic acids are alpha-alkyl, beta-hydroxy long-chain fatty acids, which are essential components of the cell walls of mycobacteria and related bacteria such as Nocardia and Rhodococcus. The structures of mycolic acids are composed of a meromycolic chain and an alpha-branch. Functional groups and carbon chain lengths vary depending on the genus, species and strain levels of bacteria. Corynebacteria also synthesize mycolic acids, called corynomycolic acids, which are shorter and less modified than mycobacterial mycolic acids. In mycobacteria, the biosynthetic pathway starts with de novo synthesis and elongation of fatty acids by FAS I and FAS II, respectively. FAS II products undergo further elongation, desaturation and modification to produce meromycolic acids, while carboxylation of very-long-chain acyl-CoA further elongated by FAS I yields carboxyacyl-CoA (alpha-branch). Mycolic beta-ketoester formed by condensation of the activated meromycolic chain and the carboxylated acyl chain, upon reduction, leads to the mature mycolate, TMM (trehalose monomycolate). Mycolyltransferase (Ag85) then catalyzes the transfer of a mycolate from TMM to the cell wall arabinogalactan and to other TMMs to form mAGP and TDM (trehalose dimycolate), respectively.

Reactions
Long-chain trans-2-enoyl-[acyl-carrier protein] => Long-chain acyl-[acyl-carrier protein]. Long-chain acyl-[acyl-carrier protein] + NAD+ <=> Long-chain trans-2-enoyl-[acyl-carrier protein] + NADH + H+ (R13261, EC 1.3.1.118). Catalysed by meromycolic acid enoyl-[acyl-carrier protein] reductase: fabI (P9841_00205).
Very-long-chain trans-2-enoyl-[acyl-carrier protein] => Very-long-chain acyl-[acyl-carrier protein]. Very-long-chain acyl-[acyl-carrier protein] + NAD+ <=> Very-long-chain trans-2-enoyl-[acyl-carrier protein] + NADH + H+ (R13265, EC 1.3.1.118). Catalysed by meromycolic acid enoyl-[acyl-carrier protein] reductase: fabI.
Ultra-long-chain mono-unsaturated trans-2-enoyl-[acyl-carrier protein] => Ultra-long-chain mono-unsaturated acyl-[acyl-carrier protein]. Ultra-long-chain mono-unsaturated acyl-[acyl-carrier protein] + NAD+ <=> Ultra-long-chain mono-unsaturated trans-2-enoyl-[acyl-carrier protein] + NADH + H+ (R13269, EC 1.3.1.118). Catalysed by meromycolic acid enoyl-[acyl-carrier protein] reductase: fabI.
Ultra-long-chain di-unsaturated trans-2-enoyl-[acyl-carrier protein] => Ultra-long-chain di-unsaturated acyl-[acyl-carrier protein]. Ultra-long-chain di-unsaturated acyl-[acyl-carrier protein] + NAD+ <=> Ultra-long-chain di-unsaturated trans-2-enoyl-[acyl-carrier protein] + NADH + H+ (R13273, EC 1.3.1.118). Catalysed by meromycolic acid enoyl-[acyl-carrier protein] reductase: fabI.
